adeninyl adenosylcobamide biosynthesis from adenosylcobinamide-GDP in an organism or community that the file does not name
Subsystem of UTI89 (PaulineGHG/aucomana), a genome-scale metabolic model of an organism or community that the file does not name. It holds 3 reactions and 5 genes.

1. CobT, subunit of dimethylbenzimidazole phosphoribosyltransferase
   β-nicotinate D-ribonucleotide + adenine -> nicotinate + adenine ribotide phosphate + H+  (cytosol)
   Genes: (UTI89_C1249) or (UTI89_C1248) or (UTI89_C2229)

2. cobalamin 5'-phosphate synthase / cobalamin synthase
   adenosylcobinamide-GDP + adenine ribotide phosphate -> Coα-[α-(adenin-9-yl)]-Coβ-adenosylcobamide 5'-phosphate + GMP + H+  (cytosol)
   Genes: UTI89_C2230

3. alpha-ribazole-5'-phosphate phosphatase
   Coα-[α-(adenin-9-yl)]-Coβ-adenosylcobamide 5'-phosphate + H2O -> Coα-[α-(adenin-7-yl)]-Coβ-adenosylcobamide + phosphate  (cytosol)
   Genes: UTI89_C0641

Genes: UTI89_C1249, UTI89_C1248, UTI89_C2229, UTI89_C2230, UTI89_C0641